One subsystem of Bacteroides ovatus SD CC 2a (cgj-tang/MAMBO_MCMC_run), a genome-scale metabolic model of Bacteroides xylanisolvens SD CC 2a: 5 reactions and 3 genes.
The model file names no subsystems; reactions are grouped by the subsystem or pathway that their identifiers have in BiGG, VMH, KEGG or MetaCyc, so a group may be only a fragment of its pathway.

reaction | equation | compartment | EC | gene rule | PMID
NAD-dependent threonine 4-phosphate dehydrogenase | NAD+ + O-Phospho-4-hydroxy-L-threonine ⇌ 2-Amino-3-oxo-4-phosphonooxybutyrate + H+ + NADH | cytosol | 1.1.1.262 | 0000000.0.peg.3444 | -
4-hydroxythreonine-4-phosphate dehydrogenase | 2-Amino-3-oxo-4-phosphonooxybutyrate + H+ → 3-Amino-2-oxopropyl phosphate + CO2 | cytosol | 1.1.1.262 | - | -
pyridoxine 5-phosphate synthase | 3-Amino-2-oxopropyl phosphate + 1-deoxy-D-xylulose 5-phosphate → 2 H2O + H+ + Pyridoxine 5'-phosphate + phosphate | cytosol | 2.6.99.2 | 0000000.0.peg.3098 | -
pyridoxine 5'-phosphate oxidase | O2 + Pyridoxine 5'-phosphate → Hydrogen peroxide + Pyridoxal 5'-phosphate | cytosol | 1.4.3.5 | 0000000.0.peg.2126 | -
pyridoxamine 5'-phosphate oxidase | H2O + O2 + Pyridoxamine 5'-phosphate → Hydrogen peroxide + Ammonium + Pyridoxal 5'-phosphate | cytosol | 1.4.3.5 | 0000000.0.peg.2126 | -

Subsystem: Vitamin B6 metabolism